182082.4 (emmamglass/ProbioticsAndWomensHealth): Glycerophospholipid metabolism
Organism: Chlamydia pneumoniae TW-183
6 reactions and 8 genes.
The model file names no subsystems; reactions are grouped by the subsystem or pathway that their identifiers have in BiGG, VMH, KEGG or MetaCyc, so a group may be only a fragment of its pathway.
The model names genes by KEGG entries, such as puv:PUV_18040. These are probably homologs, not this organism's own genes.

1. cardiolipin synthase (rxn07267_c), EC 2.7.8.-
   2 Phosphatidylglycerol <-> Glycerol + Cardiolipin  (cytosol)
   Genes: puv:PUV_18040 or sob:CSE16_12145

2. 1.1.1.8-RXN (rxn37873_c), EC 1.1.1.94
   NAD + Glycerol-3-phosphate <-> NADH + H+ + Glycerone-phosphate  (cytosol)
   Genes: cpn:CPn0855

3. Glycerol-3-Phosphate Dehydrogenase (Nad(P)+)-(Nadp) (rxn31786_c), EC 1.1.1.94
   NADP + Glycerol-3-phosphate <-> NADPH + H+ + Glycerone-phosphate  (cytosol)
   Genes: cpn:CPn0855

4. Phsophatidyl-L-serine carboxy-lyase (rxn06090_c), EC 4.1.1.65
   H+ + ps_BS <-> Phosphatidylethanolamine + CO2  (cytosol)
   Genes: lmay:DPV73_12325 or cpn:CPn0839

5. CTP:phosphatidate cytidyltransferase (rxn06043_c), EC 2.7.7.41
   1,2-diacyl-sn-glycerol 3-phosphate + CTP <-> PPi + CDP-diacylglycerol  (cytosol)
   Genes: cpn:CPn0567

6. CDPdiacylglycerol:sn-glycerol-3-phosphate 3-phosphatidyltransferase (rxn06045_c), EC 2.7.8.5
   Glycerol-3-phosphate + CDP-diacylglycerol <-> CMP + Phosphatidylglycerophosphate + H+  (cytosol)
   Genes: cpn:CPn0947 or cpn:CPn0615